2047.689 (emmamglass/PATHGENN), a genome-scale metabolic model of Rothia dentocariosa: subsystems with one or two reactions
The model file names no subsystems; reactions are grouped by the subsystem or pathway that their identifiers have in BiGG, VMH, KEGG or MetaCyc, so a group may be only a fragment of its pathway.
The model names genes by KEGG entries, such as rdn:HMPREF0733_11907. These are probably homologs, not this organism's own genes.

- 3-Oxostearoyl-CoA + NADPH + H+ <=> 3-Hydroxystearoyl-CoA + NADP in the cytosol. rxn07573 (EC 1.1.1.-), encoded by rdn:HMPREF0733_11907 or pmw:B2K_06630 or brw:GOP56_10450 or rdn:HMPREF0733_11908 or rdn:HMPREF0733_10610.
Subsystem: Biosynthesis of unsaturated fatty acids

- 2 UDP-glucose + Zeaxanthin <=> 2 UDP + Zeaxanthin diglucoside in the cytosol. Zeaxanthin Glucosyltransferase (EC 2.4.1.276), encoded by mym:A176_006422.
Subsystem: Carotenoid biosynthesis

- Molybdate + 5'-O-{[({[(5aR,8R,9aR)-2-amino-4-oxo-6-sulfanyl-7-sulfido-3,5,5a,8,9a,10-hexahydro-4H-pyrano[3,2-g]pteridin-8-yl]methoxy}phosphinato)oxy]phosphinato}adenosine + H+ <=> Mo-molybdopterin + H2O + AMP in the cytosol. Adenylyl-Molybdopterin:Molybdate Molybdate Transferase (Amp-Forming) (EC 2.10.1.1), encoded by git:C6V83_08510 or aai:AARI_04680 or iva:Isova_2221 or rdn:HMPREF0733_10335 or rdn:HMPREF0733_10329.
Subsystem: molybdenum cofactor biosynthesis

- L-Alanine <=> D-Alanine in the cytosol. ALAR (EC 5.1.1.1), encoded by rdn:HMPREF0733_10256 or krh:KRH_06630.
- 2 D-Alanine + ATP => Ala-Ala + ADP + Phosphate + H+ in the cytosol. ALAALAr (EC 6.3.2.4), encoded by psl:Psta_3376 or rdn:HMPREF0733_12141 or mpy:Mpsy_1404.
Subsystem: D-Alanine metabolism

- 3-Hydroxybutanoyl-CoA <=> H2O + Crotonyl-CoA in the cytosol. Atech2 (EC 4.2.1.119, 4.2.1.17, 4.2.1.55), encoded by dex:HWD60_13890.
Subsystem: unsaturated, even numbered fatty acid beta-oxidation

- Glucurone + 2 H2O + NAD <=> D-Glucarate + NADH + 3 H+ in the cytosol. D-Glucuronolactone:NAD+ oxidoreductase (EC 1.2.1.3), encoded by rdn:HMPREF0733_11439 or sld:T261_0279.
- L-Ascorbate 6-phosphate + H2O <=> 3-keto-L-gulonate-6-phosphate in the cytosol. L-ascorbate 6-phosphate lactonase (EC 3.1.1.-), encoded by chit:FW415_18370.
Subsystem: Ascorbate and aldarate metabolism

- Propionyl-CoA + NADP <=> NADPH + H+ + Acrylyl-CoA in the cytosol. Propanoyl-Coa:Nadp+ 2-Oxidoreductase, Nucleus (EC 1.3.1.-, 1.3.1.84), encoded by pses:PSCI_5565.
Subsystem: Carbon fixation pathways in prokaryotes

- Glu-tRNA(Gln) + H2O + ATP + L-Glutamine <=> Gln-tRNA(Gln) + ADP + Phosphate + L-Glutamate + H+ in the cytosol. Glu-Trna(Gln):L-Glutamine Amido-Ligase(Adp-Forming) (EC 6.3.5.7), encoded by rdn:HMPREF0733_11505 or rdn:HMPREF0733_11503 or rdn:HMPREF0733_11504.
- Asn-tRNA(Asn) + ADP + Phosphate + L-Glutamate + 2 H+ <=> Asp-tRNA(Asn) + H2O + ATP + L-Glutamine in the cytosol. Asp-tRNA(Asn):L-glutamine amido-ligase (ADP-forming) (EC 6.3.5.6), encoded by rdn:HMPREF0733_11505 or rdn:HMPREF0733_11503 or rdn:HMPREF0733_11504.
Subsystem: Aminoacyl-tRNA biosynthesis

- H2O + Trehalose 6-phosphate <=> beta-D-Glucose 6-phosphate + beta-D-Glucose in the cytosol. R06113 (EC 3.2.1.122, 3.2.1.93), encoded by rdn:HMPREF0733_11187 or elp:P12B_c3817.
Subsystem: trehalose degradation I (low osmolarity)

- Plasmenylethanolamine + H2O <=> Aminoethanol + 2-Acyl-1-(1-alkenyl)-sn-glycero-3-phosphate + H+ in the cytosol. R07385 (EC 3.1.4.4), encoded by fsi:Flexsi_0525.
Subsystem: Ether lipid metabolism

- ATP + Acetate <=> Acetylphosphate + ADP in the cytosol. Acetate Kinase (Ec:2.7.2.1) (EC 2.7.2.15), encoded by rdn:HMPREF0733_10746.
- Phosphate + Acetyl-CoA <=> CoA + Acetylphosphate in the cytosol. Acetyl-Coa:Phosphate Acetyltransferase (EC 2.3.1.8), encoded by rdn:HMPREF0733_10759.
Subsystem: Taurine and hypotaurine metabolism

- ribose-5-phosphate + Aminofructose 6-phosphate <=> Iminoerythrose 4-phosphate + Sedoheptulose7-phosphate in the cytosol. 1-deoxy-1-imino-D-erythrose 4-phosphate synthase (EC 2.2.1.1), encoded by rdn:HMPREF0733_11886.
- Isobutyryl-CoA + N-desmethyl-4,5-desepoxy-maytansinol <=> N-demethyl--4,5-desepoxy-ansamitocin P-3 + CoA in the cytosol. R09854, encoded by ami:Amir_3191 or apre:CNX65_16235.
Subsystem: Biosynthesis of ansamycins

- D-fructose-6-phosphate + Glyceraldehyde3-phosphate <=> D-Erythrose4-phosphate + D-Xylulose5-phosphate in the cytosol. Transketolase, Putative (EC 2.2.1.1), encoded by rdn:HMPREF0733_11886.
- Glycerone-phosphate + D-Erythrose4-phosphate <=> Sedoheptulose 1,7-bisphosphate in the cytosol. Sedoheptulose 1,7-Bisphosphate D-Glyceraldehyde-3-Phosphate-Lyase (EC 4.1.2.-, 4.1.2.13), encoded by rdn:HMPREF0733_10798.
Subsystem: Carbon fixation in photosynthetic organisms

- Dolichyl phosphate + H+ + GDP-mannose <=> Dolichyl phosphate D-mannose + GDP in the cytosol. GDPmannose:dolichyl-phosphate O-beta-D-mannosyltransferase (EC 2.4.1.83), encoded by roa:Pd630_LPD04914 or mich:FJK98_17870 or pser:ABRG53_0439 or rdn:HMPREF0733_11942 or fnu:FN1094.
Subsystem: N-Glycan biosynthesis

- N-Cyclohexylformamide + H+ <=> Cyclohexyl isocyanide + H2O in the cytosol. N-cyclohexylformamide hydro-lyase (EC 4.2.1.103), encoded by cfi:Celf_2196 or strp:F750_6207.
Subsystem: Caprolactam degradation

- H2O + Isochorismate <=> 2,3-Dihydroxy-2,3-dihydrobenzoate + Pyruvate in the cytosol. Isochorismate pyruvate-hydrolase (EC 3.3.2.1), encoded by psuu:Psuf_021160 or rdn:HMPREF0733_10559.
- NAD + 2,3-Dihydroxy-2,3-dihydrobenzoate => 2,3-Dihydroxybenzoate + NADH + H+ in the cytosol. (2S,3S)-2,3-dihydro-2,3-dihydroxybenzoate:NAD+ oxidoreductase (EC 1.3.1.28), encoded by rdn:HMPREF0733_10558.
Subsystem: Biosynthesis of siderophore group nonribosomal peptides

- NAD + CoA + Pyruvate <=> NADH + CO2 + Acetyl-CoA in the cytosol. Pyruvate Dehydrogenase (EC 1.2.1.-, 1.2.1.M10, 1.2.4.1), encoded by rdn:HMPREF0733_10005 or rdn:HMPREF0733_10625 or cthm:CFE_2278 or raj:RA11412_0193 or rdn:HMPREF0733_10604 or rdn:HMPREF0733_12159 or rdn:HMPREF0733_10603 or rdn:HMPREF0733_10623 or rdn:HMPREF0733_10605 or tte:TTE1674 or mac:MA_1652.
Subsystem: pyruvate fermentation to acetate and lactate I

- NAD + CoA + 2-Oxoglutarate <=> NADH + CO2 + Succinyl-CoA in the cytosol. 2-Oxoglutarate dehydrogenase complex (EC 1.2.1.M9, 1.2.4.2, 1.8.1.4), encoded by rdn:HMPREF0733_10005 or cthm:CFE_2278 or rdn:HMPREF0733_10006 or rdn:HMPREF0733_10027 or tte:TTE1674 or mac:MA_1652.
Subsystem: superpathway of cytosolic glycolysis (plants), pyruvate dehydrogenase and TCA cycle

- (2-Naphthyl)methanol + NAD <=> 2-Naphthaldehyde + NADH + H+ in the cytosol. Alcohol:Nad+ Oxidoreductase (EC 1.1.1.1), encoded by std:SPPN_10495 or blo:BL1090 or lfu:HR49_11570 or efq:DR75_2149 or rdn:HMPREF0733_11029 or ret:RHE_CH00460.
- 1-Naphthalenemethanol + NAD <=> 1-Naphthaldehyde + NADH + H+ in the cytosol. 1-Hydroxymethylnaphthalene:Nad+ Oxidoreductase (EC 1.1.1.1), encoded by std:SPPN_10495 or blo:BL1090 or lfu:HR49_11570 or efq:DR75_2149 or rdn:HMPREF0733_11029 or ret:RHE_CH00460.
Subsystem: Naphthalene degradation

- Retinol + NAD <=> Retinal + NADH + H+ in the cytosol. Retinol Dehydrogenase (EC 1.1.1.1, 1.1.1.105), encoded by std:SPPN_10495 or blo:BL1090 or lfu:HR49_11570 or efq:DR75_2149 or rdn:HMPREF0733_11029 or ret:RHE_CH00460.
Subsystem: Retinol metabolism

- 5-Hydroxyferuloyl-CoA + S-Adenosyl-L-methionine <=> Sinapoyl-CoA + S-Adenosyl-homocysteine + H+ in the cytosol. S-Adenosyl-L-Methionine:Caffeoyl-Coa 3-O-Methyltransferase (EC 2.1.1.104), encoded by kit:CFP65_2063 or nin:NADRNF5_1326 or afw:Anae109_0058.
Subsystem: Phenylpropanoid biosynthesis

- 15(S)-HPETE + 2 GSH => Oxidized glutathione + 15(S)-HETE + H2O in the cytosol. Glutathione: 15-HPETE oxidoreductase (EC 1.11.1.9), encoded by gaa:HX109_13790.
- 5(S)-HPETE + 2 GSH => 5-HETE + H2O + Oxidized glutathione in the cytosol. Glutathione: 5-HPETE oxidoreductase (EC 1.11.1.9), encoded by gaa:HX109_13790.
Subsystem: Arachidonic acid metabolism

- O-Acetyl-L-serine + Selenide <=> Selenocysteine + Acetate in the cytosol. O3-Acetyl-L-serine acetate-lyase (adding hydrogen sulfide) (EC 2.5.1.47), encoded by rdn:HMPREF0733_12156.
Subsystem: superpathway of seleno-compound metabolism

- UDP-N-acetylglucosamine + Undecaprenylphosphate <=> Undecaprenyl diphospho N-acetyl-glucosamine + UMP in the cytosol. Udp-N-Acetyl-D-Glucosamine:Undecaprenyl-Phosphate N-Acetyl-D-Glucosamine Phosphotransferase (EC 2.7.8.33), encoded by gur:Gura_3046 or kii:KocCE7_04855.
Subsystem: enterobacterial common antigen biosynthesis

- Acetoacetyl-CoA + H2O + Acetyl-CoA => HMG-CoA + CoA + H+ in the cytosol. Hydroxymethylglutaryl Coa Synthase, Mitochondrial (EC 2.3.3.10, 4.1.3.5), encoded by mhk:DFR87_10450.
Subsystem: Synthesis and degradation of ketone bodies

- UDP-3-O-(beta-hydroxymyristoyl)-N-acetylglucosamine + H2O <=> UDP-3-O-(beta-hydroxymyristoyl)-D-glucosamine + Acetate in the cytosol. LpxC deacetylase (EC 3.5.1.108), encoded by ote:Oter_4016.
- UDP-2,3-bis(3-hydroxytetradecanoyl)glucosamine + Lipid X <=> Lipid A disaccharide + UDP in the cytosol. Udp-2,3-Bis(3-Hydroxytetradecanoyl)Glucosamine:2,3-Bis-(3-Hydroxytetradecanoyl)-Alpha-D-Glucosaminyl-1-Phosphate 2,3-Bis(3-Hydroxytetradecanoyl)-Glucosaminyltransferase (EC 2.4.1.182), encoded by bacc:BRDCF_p905.
Subsystem: Lipopolysaccharide biosynthesis

- Glycerone + Phosphoenolpyruvate => Pyruvate + Glycerone-phosphate in the cytosol. Phosphoenolpyruvate:glycerone phosphotransferase (EC 2.7.1.121), encoded by amq:AMETH_1389 or six:BSY16_5148.
Subsystem: glycerol degradation V

- 5-Fluoromuconolactone + H2O <=> F- + 2 H+ + Maleylacetate in the cytosol. 5-fluoromuconolactone lactonohydrolase (EC 3.1.1.45), encoded by llu:AKJ09_01258.
- 4-Fluoromuconolactone + H2O <=> 2 H+ + F- + Maleylacetate in the cytosol. 4-fluoromuconolactone lactonohydrolase (EC 3.1.1.45), encoded by llu:AKJ09_01258.
Subsystem: Fluorobenzoate degradation

- 2-Chloro-5-methyl-cis-dienelactone + H2O <=> 2-Chloro-5-methylmaleylacetate + H+ in the cytosol. Dienelactone Hydrolase (EC 3.1.1.45), encoded by llu:AKJ09_01258.
- 3-Chloro-2-methylmaleylacetate + H+ => 3-Chloro-2-methyldienelactone + H2O in the cytosol. Dienelactone Hydrolase (EC 3.1.1.45), encoded by llu:AKJ09_01258.
Subsystem: Toluene degradation

- ATP + CoA + Propionate => PPi + AMP + H+ + Propionyl-CoA in the cytosol. Propionate--Coa Ligase (EC 6.2.1.1, 6.2.1.17), encoded by rdn:HMPREF0733_11149.
Subsystem: beta-alanine biosynthesis II

- (1S,2R,3R,4S,5S,6R)-2,3,4,5,6-pentahydroxycyclohexyl 2-{[N-acetyl-S-(hydroxymethyl)-L-cysteinyl]amino}-2-deoxy-alpha-D-glucopyranoside + NAD <=> S-Formylmycothiol + NADH + H+ in the cytosol. S-(Hydroxymethyl)Mycothiol:Nad+ Oxidoreductase (EC 1.1.1.306), encoded by bfa:Bfae_21860 or rdn:HMPREF0733_12209.
Subsystem: methanol oxidation to carbon dioxide

- 5-Oxopentanoate + H2O + NAD <=> Glutarate + NADH + 2 H+ in the cytosol. glutarate-semialdehyde:NAD+ oxidoreductase (EC 1.2.1.20), encoded by rdn:HMPREF0733_11938.
Subsystem: Lysine degradation

- H+ + H2CO3 <=> H2O + CO2 in the cytosol. Carbonic acid hydro-lyase (EC 4.2.1.1), encoded by rdn:HMPREF0733_11391 or scn:Solca_1877.
Subsystem: cyanate degradation

- Acrylamide + H2O => Acrylate + NH3 in the cytosol. Acrylamidase (EC 3.5.1.4), encoded by lagg:B0E33_10030 or fbt:D770_25305.
- 2-Hydroxy-6-oxoocta-2,4,7-trienoate + H2O => H+ + Acrylate + Oxopent-4-enoate in the cytosol. 2-Hydroxy-6-oxoocta-2,4,7-trienoate formylhydrolase (EC 3.7.1.9), encoded by hali:BV210_08275.
Subsystem: Styrene degradation

- Itaconate + ATP + CoA <=> Itaconyl-CoA + ADP + Phosphate in the cytosol. Itaconate--CoA ligase (ADP-forming) (EC 6.2.1.5), encoded by rdn:HMPREF0733_10537 or rdn:HMPREF0733_10536.
Subsystem: C5-Branched dibasic acid metabolism

- Apoprotein + Octanoyl-ACP <=> Protein N6-(octanoyl)lysine + H+ + ACP in the cytosol. octanoyl-[acp]:protein N6-octanoyltransferase (EC 2.3.1.181), encoded by rdn:HMPREF0733_10009.
Subsystem: Lipoic acid metabolism

- NAD + FMNH2 <=> NADH + FMN + H+ in the cytosol. FMNH2:NAD+ oxidoreductase (EC 1.5.1.-, 1.5.1.29, 1.5.1.39), encoded by srw:TUE45_01562 or ag:BAE07058.
- NADPH + FMN + H+ <=> NADP + FMNH2 in the cytosol. FMN reductase (EC 1.5.1.-, 1.5.1.29, 1.5.1.38), encoded by ag:BAE07058.
Subsystem: Butirosin and neomycin biosynthesis

- 2-Hydroxy-5-methyl-cis,cis-muconic semialdehyde + H2O => 2-Hydroxy-cis-hex-2,4-dienoate + Formate + H+ in the cytosol. 2-Hydroxy-5-methyl-cis,cis-muconic-semialdehyde formylhydrolase (EC 3.7.1.9), encoded by hali:BV210_08275.
Subsystem: Xylene degradation

- N6,N6,O-Trimethylpuromycin-5'-phosphate + Acetyl-CoA => N-Acetyl-N6,N6,O-tridemethylpuromycin-5'-phosphate + CoA + H+ in the cytosol. rxn03942 (EC 2.3.-.-), encoded by ag:AAA64928.
Subsystem: Puromycin biosynthesis

- 2 Fe2+ [extracellular] => 2 Fe2+ [cytosol]. RXN-9458.ce, no gene assigned.
Subsystem: iron reduction and absorption

- ATP + NH3 + L-Aspartate => PPi + AMP + 2 H+ + L-Asparagine in the cytosol. Asparagine Synthetase (EC 6.3.1.1, 6.3.5.4), no gene assigned.
Subsystem: L-asparagine biosynthesis II

- Malonyl-acyl-carrierprotein- => CO2 + Acetyl-ACP in the cytosol. Malonyl-[Acyl-Carrier-Protein] Carboxy-Lyase (EC 2.3.1.-, 2.3.1.41, 4.1.1.-), no gene assigned.
Subsystem: superpathway of fatty acid biosynthesis initiation (E. coli)

- H2O + 2 H+ + Citrulline => CO2 + NH3 + Ornithine in the cytosol. Citrullinase (EC 3.5.1.20), no gene assigned.
Subsystem: L-proline biosynthesis II (from arginine)

- H2O + L-Arginine => NH3 + Citrulline in the cytosol. ARGININE-DEIMINASE-RXN (EC 3.5.3.6), no gene assigned.
Subsystem: L-arginine degradation V (arginine deiminase pathway)